1261057.4 (emmamglass/Gardnerella_Pangenome): Porphyrin and chlorophyll metabolism
Organism: Gardnerella vaginalis JCP7275
14 reactions and 14 genes.
The model file names no subsystems; reactions are grouped by the subsystem or pathway that their identifiers have in BiGG, VMH, KEGG or MetaCyc, so a group may be only a fragment of its pathway.
Identifiers like fpr:FP2_02770 are KEGG genes, often of other species, which seem to stand in for this genome's matching genes.

reaction | equation | compartment | EC | gene rule | PMID
rxn07587_c: S-Adenosyl-L-Methionine:Cobalt-Precorrin-5B (C1)-Methyltransferase | Cobalt-precorrin 5B + S-Adenosyl-L-methionine ⇌ Cobalt-precorrin 6 + S-Adenosyl-homocysteine + H+ | cytosol | 2.1.1.195 | fpr:FP2_02770 or fpra:CG447_11805 or pth:PTH_0951 | -
rxn32318_c: Coproporphyrinogen-Iii:S-Adenosyl-L-Methionine Oxidoreductase(Decarboxylating) | CoproporphyrinogenIII + 2 S-Adenosyl-L-methionine ⇌ ProtoporphyrinogenIX + 2 5'-Deoxyadenosine + 2 CO2 + 2 L-Methionine | cytosol | 1.3.98.3, 1.3.99.22 | dfo:Dform_00671 | -
rxn15923_c: 3-vinylbacteriochlorophyllide-a:ferredoxin oxidoreductase | Chlorophyllide + Reducedferredoxin + 2 H+ ⇌ 2-deacetyl-2-vinyl bacteriochlorophyllide a + Oxidizedferredoxin | cytosol | - | paa:Paes_1535 | -
rxn15930_c: 3-hydroxyethylbacteriochlorophyllide-a:ferredoxin oxidoreductase | 2-devinyl-2-hydroxyethylchlorophyllide a + 2 H+ + Reducedferredoxin ⇌ 3-Hydroxyethylbacteriochlorophyllide a + Oxidizedferredoxin | cytosol | - | paa:Paes_1535 | -
rxn38539_c: Magnesium-protoporphyrin IX chelatase | Mg + Protoporphyrin + H2O + ATP ⇌ Mg-protoporphyrin IX + ADP + Phosphate + 3 H+ | cytosol | 6.6.1.1 | mka:MK0192 or ssan:NX02_18490 | -
rxn03540_c: adenosylcobyric acid synthase (glutamine-hydrolysing) | Adenosyl cobyrinate diamide + 4 H2O + 4 ATP + 4 L-Glutamine ⇌ Adenosylcobyric acid + 4 ADP + 4 Phosphate + 4 L-Glutamate + 4 H+ | cytosol | 6.3.5.10 | dor:Desor_2793 | -
rxn32256_c: Glutamate--Trna Ligase | tRNA-Glu + ATP + L-Glutamate ⇌ L-Glutamyl-tRNA-Glu + PPi + AMP + H+ | cytosol | 6.1.1.17, 6.1.1.24 | gvh:HMPREF9231_0209 or btp:D805_1629 | -
rxn38136_c: (S)-4-Amino-5-oxopentanoate 4,5-aminomutase | L-Glutamate1-semialdehyde ⇌ 5-Aminolevulinate | cytosol | 5.4.3.8 | ckp:ckrop_1905 | -
rxn11665_c: rxn11665 | Mg-Protoporphyrin IX 13-monomethyl ester + H2O + A ⇌ 13(1)-Hydroxy-Mg-protoporphyrin IX 13-monomethyl ester + AH2 | cytosol | - | cyj:Cyan7822_3999 | -
rxn11666_c: rxn11666 | 13(1)-Hydroxy-Mg-protoporphyrin IX 13-monomethyl ester + A ⇌ 13(1)-Oxo-Mg-protoporphyrin IX 13-monomethyl ester + AH2 | cytosol | - | cyj:Cyan7822_3999 | -
rxn11667_c: rxn11667 | 13(1)-Oxo-Mg-protoporphyrin IX 13-monomethyl ester + A ⇌ Divinylprotochlorophyllide + AH2 | cytosol | - | cyj:Cyan7822_3999 | -
rxn03150_c: alpha-ribazole 5-phosphate phosphatase | alpha-Ribazole 5'-phosphate + H2O → alpha-Ribazole + Phosphate | cytosol | 3.1.3.73 | cjk:jk0669 | -
rxn37661_c: Anaerobic Cobalt Chelatase | Co2+ + Sirohydrochlorin ⇌ Cobalt-precorrin 2 + 2 H+ | cytosol | 4.99.1.3 | kal:KALB_1452 | -
rxn00056_c: Fe(II):oxygen oxidoreductase | 4 Fe2+ + O2 + 4 H+ ⇌ 4 fe3 + 2 H2O | cytosol | 1.16.3.1 | - | -

Genes: fpr:FP2_02770, fpra:CG447_11805, pth:PTH_0951, dfo:Dform_00671, paa:Paes_1535, mka:MK0192, ssan:NX02_18490, dor:Desor_2793, gvh:HMPREF9231_0209, btp:D805_1629, ckp:ckrop_1905, cyj:Cyan7822_3999, cjk:jk0669, kal:KALB_1452